Peptidoglycan biosynthesis - Moraxella catarrhalis BBH18
KEGG pathway mct00550
Organism: Moraxella catarrhalis BBH18 (Prokaryotes > Bacteria > other Gammaproteobacteria > Moraxella)
Genes are placed on KEGG's reference pathway by orthology. The organism may not use every step.
Class: Metabolism > Glycan biosynthesis and metabolism

Peptidoglycan is a macromolecule made of long aminosugar strands cross-linked by short peptides. It forms the cell wall in bacteria surrounding the cytoplasmic membrane. The glycan strands are typically comprised of repeating N-acetylglucosamine (GlcNAc) and N-acetylmuramic acid (MurNAc) disaccharides. Each MurNAc is linked to a peptide of three to five amino acid residues. Disaccharide subunits are first assembled on the cytoplasmic side of the bacterial membrane on a polyisoprenoid anchor (lipid I and II). Polymerization of disaccharide subunits by transglycosylases and cross-linking of glycan strands by transpeptidases occur on the other side of the membrane. Bacterial cell wall biosynthesis inhibitors form a major class of antibiotics.

## Reactions
* UDP-N-acetyl-alpha-D-glucosamine => UDP-N-acetyl-3-(1-carboxyvinyl)-D-glucosamine. Phosphoenolpyruvate + UDP-N-acetyl-alpha-D-glucosamine <=> UDP-N-acetyl-3-(1-carboxyvinyl)-D-glucosamine + Orthophosphate (R00660, EC 2.5.1.7). Catalysed by UDP-N-acetylglucosamine 1-carboxyvinyltransferase: murA (MCR_1748).
* UDP-N-acetyl-3-(1-carboxyvinyl)-D-glucosamine => UDP-N-acetylmuramate. UDP-N-acetylmuramate + NAD+ <=> UDP-N-acetyl-3-(1-carboxyvinyl)-D-glucosamine + NADH + H+ (R03191, EC 1.3.1.98). Catalysed by UDP-N-acetylmuramate dehydrogenase: murB (MCR_0727).
* UDP-N-acetylmuramate => UDP-N-acetylmuramoyl-L-alanine. ATP + UDP-N-acetylmuramate + L-Alanine <=> ADP + Orthophosphate + UDP-N-acetylmuramoyl-L-alanine (R03193, EC 6.3.2.8). Catalysed by UDP-N-acetylmuramate--alanine ligase: murC (MCR_0283).
* UDP-N-acetylmuramoyl-L-alanine => UDP-N-acetylmuramoyl-L-alanyl-D-glutamate. ATP + UDP-N-acetylmuramoyl-L-alanine + D-Glutamate <=> ADP + Orthophosphate + UDP-N-acetylmuramoyl-L-alanyl-D-glutamate (R02783, EC 6.3.2.9). Catalysed by UDP-N-acetylmuramoylalanine--D-glutamate ligase: murD (MCR_1537).
* UDP-N-acetylmuramoyl-L-alanyl-gamma-D-glutamyl-L-lysine + D-Alanyl-D-alanine => UDPMurNAc(oyl-L-Ala-D-gamma-Glu-L-Lys-D-Ala-D-Ala). ATP + UDP-N-acetylmuramoyl-L-alanyl-gamma-D-glutamyl-L-lysine + D-Alanyl-D-alanine <=> ADP + Orthophosphate + UDPMurNAc(oyl-L-Ala-D-gamma-Glu-L-Lys-D-Ala-D-Ala) (R04573, EC 6.3.2.10). Catalysed by UDP-N-acetylmuramoyl-tripeptide--D-alanyl-D-alanine ligase: murF (MCR_1774).
* UDPMurNAc(oyl-L-Ala-D-gamma-Glu-L-Lys-D-Ala-D-Ala) + di-trans,poly-cis-Undecaprenyl phosphate => MurAc(oyl-L-Ala-D-gamma-Glu-L-Lys-D-Ala-D-Ala)-diphospho-undecaprenol. UDPMurNAc(oyl-L-Ala-D-gamma-Glu-L-Lys-D-Ala-D-Ala) + di-trans,poly-cis-Undecaprenyl phosphate <=> UMP + MurAc(oyl-L-Ala-D-gamma-Glu-L-Lys-D-Ala-D-Ala)-diphospho-undecaprenol (R05629, EC 2.7.8.13). Catalysed by phospho-N-acetylmuramoyl-pentapeptide-transferase: mraY (MCR_1773).
* MurAc(oyl-L-Ala-D-gamma-Glu-L-Lys-D-Ala-D-Ala)-diphospho-undecaprenol => Undecaprenyl-diphospho-N-acetylmuramoyl-(N-acetylglucosamine)-L-alanyl-gamma-D-glutamyl-L-lysyl-D-alanyl-D-alanine. MurAc(oyl-L-Ala-D-gamma-Glu-L-Lys-D-Ala-D-Ala)-diphospho-undecaprenol + UDP-N-acetyl-alpha-D-glucosamine <=> Undecaprenyl-diphospho-N-acetylmuramoyl-(N-acetylglucosamine)-L-alanyl-gamma-D-glutamyl-L-lysyl-D-alanyl-D-alanine + UDP (R05662, EC 2.4.1.227). Catalysed by UDP-N-acetylglucosamine--N-acetylmuramyl-(pentapeptide) pyrophosphoryl-undecaprenol N-acetylglucosamine transferase: murG (MCR_0280).
* UDP-N-acetylmuramoyl-L-alanyl-D-glutamate => UDP-N-acetylmuramoyl-L-alanyl-gamma-D-glutamyl-meso-2,6-diaminopimelate. ATP + UDP-N-acetylmuramoyl-L-alanyl-D-glutamate + meso-2,6-Diaminoheptanedioate <=> ADP + Orthophosphate + UDP-N-acetylmuramoyl-L-alanyl-gamma-D-glutamyl-meso-2,6-diaminopimelate (R02788, EC 6.3.2.13). Catalysed by UDP-N-acetylmuramoyl-L-alanyl-D-glutamate--2,6-diaminopimelate ligase: murE (MCR_1775).
* UDP-N-acetylmuramoyl-L-alanyl-gamma-D-glutamyl-meso-2,6-diaminopimelate + D-Alanyl-D-alanine => UDP-N-acetylmuramoyl-L-alanyl-D-glutamyl-6-carboxy-L-lysyl-D-alanyl-D-alanine. ATP + UDP-N-acetylmuramoyl-L-alanyl-gamma-D-glutamyl-meso-2,6-diaminopimelate + D-Alanyl-D-alanine <=> ADP + Orthophosphate + UDP-N-acetylmuramoyl-L-alanyl-D-glutamyl-6-carboxy-L-lysyl-D-alanyl-D-alanine (R04617, EC 6.3.2.10). Catalysed by UDP-N-acetylmuramoyl-tripeptide--D-alanyl-D-alanine ligase: murF.
* UDP-N-acetylmuramoyl-L-alanyl-D-glutamyl-6-carboxy-L-lysyl-D-alanyl-D-alanine + di-trans,poly-cis-Undecaprenyl phosphate => Undecaprenyl-diphospho-N-acetylmuramoyl-L-alanyl-D-glutamyl-meso-2,6-diaminopimeloyl-D-alanyl-D-alanine. UDP-N-acetylmuramoyl-L-alanyl-D-glutamyl-6-carboxy-L-lysyl-D-alanyl-D-alanine + di-trans,poly-cis-Undecaprenyl phosphate <=> UMP + Undecaprenyl-diphospho-N-acetylmuramoyl-L-alanyl-D-glutamyl-meso-2,6-diaminopimeloyl-D-alanyl-D-alanine (R05630, EC 2.7.8.13). Catalysed by phospho-N-acetylmuramoyl-pentapeptide-transferase: mraY.
* Undecaprenyl-diphospho-N-acetylmuramoyl-L-alanyl-D-glutamyl-meso-2,6-diaminopimeloyl-D-alanyl-D-alanine => Undecaprenyl-diphospho-N-acetylmuramoyl-(N-acetylglucosamine)-L-alanyl-D-glutamyl-meso-2,6-diaminopimeloyl-D-alanyl-D-alanine. Undecaprenyl-diphospho-N-acetylmuramoyl-L-alanyl-D-glutamyl-meso-2,6-diaminopimeloyl-D-alanyl-D-alanine + UDP-N-acetyl-alpha-D-glucosamine <=> Undecaprenyl-diphospho-N-acetylmuramoyl-(N-acetylglucosamine)-L-alanyl-D-glutamyl-meso-2,6-diaminopimeloyl-D-alanyl-D-alanine + UDP (R05032, EC 2.4.1.227). Catalysed by UDP-N-acetylglucosamine--N-acetylmuramyl-(pentapeptide) pyrophosphoryl-undecaprenol N-acetylglucosamine transferase: murG.
* UDP-N-acetyl-3-(1-carboxyvinyl)-D-glucosamine => UDP-N-acetylmuramate. UDP-N-acetylmuramate + NADP+ <=> UDP-N-acetyl-3-(1-carboxyvinyl)-D-glucosamine + NADPH + H+ (R03192, EC 1.3.1.98). Catalysed by UDP-N-acetylmuramate dehydrogenase: murB.
* D-Alanine <=> D-Alanyl-D-alanine. ATP + 2 D-Alanine <=> ADP + Orthophosphate + D-Alanyl-D-alanine (R01150, EC 6.3.2.4). Catalysed by D-alanine-D-alanine ligase: ddlB (MCR_0284).
* trans,trans-Farnesyl diphosphate => di-trans,poly-cis-Undecaprenyl diphosphate. trans,trans-Farnesyl diphosphate + 8 Isopentenyl diphosphate <=> di-trans,poly-cis-Undecaprenyl diphosphate + 8 Diphosphate (R06447, EC 2.5.1.31). Catalysed by undecaprenyl diphosphate synthase: uppS (MCR_0541).
* di-trans,poly-cis-Undecaprenyl diphosphate => di-trans,poly-cis-Undecaprenyl phosphate. di-trans,poly-cis-Undecaprenyl diphosphate + H2O <=> di-trans,poly-cis-Undecaprenyl phosphate + Orthophosphate (R05627, EC 3.6.1.27). Catalysed by undecaprenyl-diphosphatase: uppP (MCR_1340).

## Other genes on the map
* ftsI (MCR_1776): peptidoglycan synthetase FtsI [K03587; EC 3.4.16.4]
* ftsW (MCR_1538): cell cycle family protein FtsW [K03588; EC 2.4.99.28]
* mtgA (MCR_1159): peptidoglycan glycosyltransferase [K03814; EC 2.4.99.28]
* pbp1B (MCR_0625): penicillin-binding protein 1B [K05365; EC 2.4.99.28, 3.4.16.4]
* pbp1A (MCR_0439): penicillin-binding protein 1A [K05366; EC 2.4.99.28, 3.4.16.4]
